One subsystem of C_difficile_630 (cumbof/muODE), a genome-scale metabolic model of an organism or community that the file does not name: 6 reactions and 11 genes.

1. ATP:acetate phosphotransferase, EC 2.7.2.1
   ATP + Acetate <-> ADP + Acetylphosphate  (cytosol)
   Genes: NC_009089_1_1206 or NC_009089_1_1992
   KEGG R00315; MetaNetX MNXR95269

2. ATP:propanoate phosphotransferase, EC 2.7.2.15, 2.7.2.1
   ATP + Propionate <-> ADP + Propionyl phosphate  (cytosol)
   Genes: NC_009089_1_1206 or NC_009089_1_1992
   KEGG R01353; MetaNetX MNXR106946

3. Guanine aminohydrolase, EC 3.5.4.3
   H2O + H+ + Guanine -> NH3 + XAN  (cytosol)
   Genes: NC_009089_1_1715
   KEGG R01676; MetaNetX MNXR100464

4. 5-Formiminotetrahydrofolate ammonia-lyase (cyclizing), EC 4.3.1.4
   2 H+ + 5-Formiminotetrahydrofolate -> NH3 + 5-10-Methenyltetrahydrofolate  (cytosol)
   Genes: NC_009089_1_735
   KEGG R02302; MetaNetX MNXR99667

5. 5,10-Methenyltetrahydrofolate 5-hydrolase(decyclizing), EC 3.5.4.9
   H2O + 5-10-Methenyltetrahydrofolate <-> H+ + 10-Formyltetrahydrofolate  (cytosol)
   Genes: NC_009089_1_736
   KEGG R01655; MetaNetX MNXR101748

6. acetyl-phosphate ammonia:thioredoxin disulfide oxidoreductase(glycine-forming), EC 1.21.4.2
   Phosphate + H+ + Glycine + trdrd -> H2O + NH3 + Acetylphosphate + trdox  (cytosol)
   Genes: (NC_009089_1_1799 or NC_009089_1_1800 or NC_009089_1_2439 or NC_009089_1_2442) and (NC_009089_1_2436 or NC_009089_1_2437)
   KEGG R07226; MetaNetX MNXR110913

Subsystem: purine nucleobases degradation I (anaerobic)